Pathway: Fatty acid metabolism - Flavobacteriaceae bacterium UJ101
KEGG pathway fbu01212
Organism: Flavobacteriaceae bacterium UJ101 (Prokaryotes > Bacteria > Bacteroidota > unclassified Flavobacteriaceae)
Derived from the reference map by orthology, which does not show that the pathway is active here.
Class: Pathway map

## Fatty acid biosynthesis, elongation (module M00083, complete in this genome)
Step 1: Acetyl-[acyl-carrier protein] + Malonyl-[acyl-carrier protein] => Acetoacetyl-[acp]. Acetyl-[acyl-carrier protein] + Malonyl-[acyl-carrier protein] <=> Acetoacetyl-[acp] + CO2 + Acyl-carrier protein (R04355, EC 2.3.1.179). Catalysed by 3-oxoacyl-[acyl-carrier-protein] synthase II: fabF (UJ101_01102).
Step 2: Acetoacetyl-[acp] => (3R)-3-Hydroxybutanoyl-[acyl-carrier protein]. (3R)-3-Hydroxybutanoyl-[acyl-carrier protein] + NADP+ <=> Acetoacetyl-[acp] + NADPH + H+ (R04533, EC 1.1.1.100). Catalysed by 3-oxoacyl-[acyl-carrier protein] reductase: fabG (UJ101_00190).
Step 3: (3R)-3-Hydroxybutanoyl-[acyl-carrier protein] => But-2-enoyl-[acyl-carrier protein]. (3R)-3-Hydroxybutanoyl-[acyl-carrier protein] <=> But-2-enoyl-[acyl-carrier protein] + H2O (R04428, EC 4.2.1.59). Catalysed by UDP-3-O-[3-hydroxymyristoyl] N-acetylglucosamine deacetylase / 3-hydroxyacyl-[acyl-carrier-protein] dehydratase: lpxC-fabZ (UJ101_02407).
Step 4: But-2-enoyl-[acyl-carrier protein] => Butyryl-[acp]. Butyryl-[acp] + NAD+ <=> But-2-enoyl-[acyl-carrier protein] + NADH + H+ (R04429, EC 1.3.1.9). Catalysed by enoyl-[acyl-carrier protein] reductase I: fabI (UJ101_02004); enoyl-[acyl-carrier protein] reductase II: fabK (UJ101_00162). Alternatively: Butyryl-[acp] + NADP+ <=> But-2-enoyl-[acyl-carrier protein] + NADPH + H+ (R04430, EC 1.3.1.10). Catalysed by enoyl-[acyl-carrier protein] reductase I: fabI.
Step 5: Butyryl-[acp] + Malonyl-[acyl-carrier protein] => 3-Oxohexanoyl-[acp]. Butyryl-[acp] + Malonyl-[acyl-carrier protein] <=> 3-Oxohexanoyl-[acp] + CO2 + Acyl-carrier protein (R04952, EC 2.3.1.179). Catalysed by 3-oxoacyl-[acyl-carrier-protein] synthase II: fabF.
Step 6: 3-Oxohexanoyl-[acp] => (3R)-3-Hydroxyhexanoyl-[acyl-carrier protein]. (3R)-3-Hydroxyhexanoyl-[acyl-carrier protein] + NADP+ <=> 3-Oxohexanoyl-[acp] + NADPH + H+ (R04953, EC 1.1.1.100). Catalysed by 3-oxoacyl-[acyl-carrier protein] reductase: fabG.
Step 7: (3R)-3-Hydroxyhexanoyl-[acyl-carrier protein] => trans-Hex-2-enoyl-[acp]. (3R)-3-Hydroxyhexanoyl-[acyl-carrier protein] <=> trans-Hex-2-enoyl-[acp] + H2O (R04954, EC 4.2.1.59). Catalysed by UDP-3-O-[3-hydroxymyristoyl] N-acetylglucosamine deacetylase / 3-hydroxyacyl-[acyl-carrier-protein] dehydratase: lpxC-fabZ.
Step 8: trans-Hex-2-enoyl-[acp] => Hexanoyl-[acp]. Hexanoyl-[acp] + NAD+ <=> trans-Hex-2-enoyl-[acp] + NADH + H+ (R04955, EC 1.3.1.9). Catalysed by enoyl-[acyl-carrier protein] reductase I: fabI; enoyl-[acyl-carrier protein] reductase II: fabK. Alternatively: Hexanoyl-[acp] + NADP+ <=> trans-Hex-2-enoyl-[acp] + NADPH + H+ (R04956, EC 1.3.1.10). Catalysed by enoyl-[acyl-carrier protein] reductase I: fabI.
Step 9: Hexanoyl-[acp] + Malonyl-[acyl-carrier protein] => 3-Oxooctanoyl-[acp]. Hexanoyl-[acp] + Malonyl-[acyl-carrier protein] <=> 3-Oxooctanoyl-[acp] + CO2 + Acyl-carrier protein (R04957, EC 2.3.1.179). Catalysed by 3-oxoacyl-[acyl-carrier-protein] synthase II: fabF.
Step 10: 3-Oxooctanoyl-[acp] => (3R)-3-Hydroxyoctanoyl-[acyl-carrier protein]. (3R)-3-Hydroxyoctanoyl-[acyl-carrier protein] + NADP+ <=> 3-Oxooctanoyl-[acp] + NADPH + H+ (R04536, EC 1.1.1.100). Catalysed by 3-oxoacyl-[acyl-carrier protein] reductase: fabG.
Step 11: (3R)-3-Hydroxyoctanoyl-[acyl-carrier protein] => trans-Oct-2-enoyl-[acp]. (3R)-3-Hydroxyoctanoyl-[acyl-carrier protein] <=> trans-Oct-2-enoyl-[acp] + H2O (R04537, EC 4.2.1.59). Catalysed by UDP-3-O-[3-hydroxymyristoyl] N-acetylglucosamine deacetylase / 3-hydroxyacyl-[acyl-carrier-protein] dehydratase: lpxC-fabZ.
Step 12: trans-Oct-2-enoyl-[acp] => Octanoyl-[acp]. Octanoyl-[acp] + NAD+ <=> trans-Oct-2-enoyl-[acp] + NADH + H+ (R04958, EC 1.3.1.9). Catalysed by enoyl-[acyl-carrier protein] reductase I: fabI; enoyl-[acyl-carrier protein] reductase II: fabK. Alternatively: Octanoyl-[acp] + NADP+ <=> trans-Oct-2-enoyl-[acp] + NADPH + H+ (R04959, EC 1.3.1.10). Catalysed by enoyl-[acyl-carrier protein] reductase I: fabI.
Step 13: Octanoyl-[acp] + Malonyl-[acyl-carrier protein] => 3-Oxodecanoyl-[acp]. Octanoyl-[acp] + Malonyl-[acyl-carrier protein] <=> 3-Oxodecanoyl-[acp] + CO2 + Acyl-carrier protein (R04960, EC 2.3.1.179). Catalysed by 3-oxoacyl-[acyl-carrier-protein] synthase II: fabF.
Step 14: 3-Oxodecanoyl-[acp] => (3R)-3-Hydroxydecanoyl-[acyl-carrier protein]. (3R)-3-Hydroxydecanoyl-[acyl-carrier protein] + NADP+ <=> 3-Oxodecanoyl-[acp] + NADPH (R04534, EC 1.1.1.100). Catalysed by 3-oxoacyl-[acyl-carrier protein] reductase: fabG.
Step 15: (3R)-3-Hydroxydecanoyl-[acyl-carrier protein] => trans-Dec-2-enoyl-[acp]. (3R)-3-Hydroxydecanoyl-[acyl-carrier protein] <=> trans-Dec-2-enoyl-[acp] + H2O (R04535, EC 4.2.1.59). Catalysed by UDP-3-O-[3-hydroxymyristoyl] N-acetylglucosamine deacetylase / 3-hydroxyacyl-[acyl-carrier-protein] dehydratase: lpxC-fabZ.
Step 16: trans-Dec-2-enoyl-[acp] => Decanoyl-[acp]. Decanoyl-[acp] + NAD+ <=> trans-Dec-2-enoyl-[acp] + NADH + H+ (R04961, EC 1.3.1.9). Catalysed by enoyl-[acyl-carrier protein] reductase I: fabI; enoyl-[acyl-carrier protein] reductase II: fabK. Alternatively: Decanoyl-[acp] + NADP+ <=> trans-Dec-2-enoyl-[acp] + NADPH + H+ (R04962, EC 1.3.1.10). Catalysed by enoyl-[acyl-carrier protein] reductase I: fabI.
Step 17: Decanoyl-[acp] + Malonyl-[acyl-carrier protein] => 3-Oxododecanoyl-[acp]. Decanoyl-[acp] + Malonyl-[acyl-carrier protein] <=> 3-Oxododecanoyl-[acp] + CO2 + Acyl-carrier protein (R04963, EC 2.3.1.179). Catalysed by 3-oxoacyl-[acyl-carrier-protein] synthase II: fabF.
Step 18: 3-Oxododecanoyl-[acp] => (3R)-3-Hydroxydodecanoyl-[acyl-carrier protein]. (3R)-3-Hydroxydodecanoyl-[acyl-carrier protein] + NADP+ <=> 3-Oxododecanoyl-[acp] + NADPH + H+ (R04964, EC 1.1.1.100). Catalysed by 3-oxoacyl-[acyl-carrier protein] reductase: fabG.
Step 19: (3R)-3-Hydroxydodecanoyl-[acyl-carrier protein] => trans-Dodec-2-enoyl-[acp]. (3R)-3-Hydroxydodecanoyl-[acyl-carrier protein] <=> trans-Dodec-2-enoyl-[acp] + H2O (R04965, EC 4.2.1.59). Catalysed by UDP-3-O-[3-hydroxymyristoyl] N-acetylglucosamine deacetylase / 3-hydroxyacyl-[acyl-carrier-protein] dehydratase: lpxC-fabZ.
Step 20: trans-Dodec-2-enoyl-[acp] => Dodecanoyl-[acyl-carrier protein]. Dodecanoyl-[acyl-carrier protein] + NAD+ <=> trans-Dodec-2-enoyl-[acp] + NADH + H+ (R04724, EC 1.3.1.9). Catalysed by enoyl-[acyl-carrier protein] reductase I: fabI; enoyl-[acyl-carrier protein] reductase II: fabK. Alternatively: Dodecanoyl-[acyl-carrier protein] + NADP+ <=> trans-Dodec-2-enoyl-[acp] + NADPH + H+ (R04725, EC 1.3.1.10). Catalysed by enoyl-[acyl-carrier protein] reductase I: fabI.
Step 21: Dodecanoyl-[acyl-carrier protein] + Malonyl-[acyl-carrier protein] => 3-Oxotetradecanoyl-[acp]. Dodecanoyl-[acyl-carrier protein] + Malonyl-[acyl-carrier protein] <=> 3-Oxotetradecanoyl-[acp] + CO2 + Acyl-carrier protein (R04726, EC 2.3.1.179). Catalysed by 3-oxoacyl-[acyl-carrier-protein] synthase II: fabF.
Step 22: 3-Oxotetradecanoyl-[acp] => (3R)-3-Hydroxytetradecanoyl-[acyl-carrier protein]. (3R)-3-Hydroxytetradecanoyl-[acyl-carrier protein] + NADP+ <=> 3-Oxotetradecanoyl-[acp] + NADPH + H+ (R04566, EC 1.1.1.100). Catalysed by 3-oxoacyl-[acyl-carrier protein] reductase: fabG.
Step 23: (3R)-3-Hydroxytetradecanoyl-[acyl-carrier protein] => trans-Tetradec-2-enoyl-[acp]. (3R)-3-Hydroxytetradecanoyl-[acyl-carrier protein] <=> trans-Tetradec-2-enoyl-[acp] + H2O (R04568, EC 4.2.1.59). Catalysed by UDP-3-O-[3-hydroxymyristoyl] N-acetylglucosamine deacetylase / 3-hydroxyacyl-[acyl-carrier-protein] dehydratase: lpxC-fabZ.
Step 24: trans-Tetradec-2-enoyl-[acp] => Tetradecanoyl-[acp]. Tetradecanoyl-[acp] + NAD+ <=> trans-Tetradec-2-enoyl-[acp] + NADH + H+ (R04966, EC 1.3.1.9). Catalysed by enoyl-[acyl-carrier protein] reductase I: fabI; enoyl-[acyl-carrier protein] reductase II: fabK. Alternatively: Tetradecanoyl-[acp] + NADP+ <=> trans-Tetradec-2-enoyl-[acp] + NADPH + H+ (R04967, EC 1.3.1.10). Catalysed by enoyl-[acyl-carrier protein] reductase I: fabI.
Step 25: Tetradecanoyl-[acp] + Malonyl-[acyl-carrier protein] => 3-Oxohexadecanoyl-[acp]. Tetradecanoyl-[acp] + Malonyl-[acyl-carrier protein] <=> 3-Oxohexadecanoyl-[acp] + CO2 + Acyl-carrier protein (R04968, EC 2.3.1.179). Catalysed by 3-oxoacyl-[acyl-carrier-protein] synthase II: fabF.
Step 26: 3-Oxohexadecanoyl-[acp] => (3R)-3-Hydroxypalmitoyl-[acyl-carrier protein]. (3R)-3-Hydroxypalmitoyl-[acyl-carrier protein] + NADP+ <=> 3-Oxohexadecanoyl-[acp] + NADPH + H+ (R04543, EC 1.1.1.100). Catalysed by 3-oxoacyl-[acyl-carrier protein] reductase: fabG.
Step 27: (3R)-3-Hydroxypalmitoyl-[acyl-carrier protein] => trans-Hexadec-2-enoyl-[acp]. (3R)-3-Hydroxypalmitoyl-[acyl-carrier protein] <=> trans-Hexadec-2-enoyl-[acp] + H2O (R04544, EC 4.2.1.59). Catalysed by UDP-3-O-[3-hydroxymyristoyl] N-acetylglucosamine deacetylase / 3-hydroxyacyl-[acyl-carrier-protein] dehydratase: lpxC-fabZ.
Step 28: trans-Hexadec-2-enoyl-[acp] => Hexadecanoyl-[acp]. Hexadecanoyl-[acp] + NAD+ <=> trans-Hexadec-2-enoyl-[acp] + NADH + H+ (R04969, EC 1.3.1.9). Catalysed by enoyl-[acyl-carrier protein] reductase I: fabI; enoyl-[acyl-carrier protein] reductase II: fabK. Alternatively: Hexadecanoyl-[acp] + NADP+ <=> trans-Hexadec-2-enoyl-[acp] + NADPH + H+ (R04970, EC 1.3.1.10). Catalysed by enoyl-[acyl-carrier protein] reductase I: fabI.

## Fatty acid biosynthesis, initiation (module M00082, complete in this genome)
Step 1: Acetyl-CoA => Malonyl-CoA. ATP + Acetyl-CoA + HCO3- <=> ADP + Orthophosphate + Malonyl-CoA (R00742, EC 6.4.1.2). Catalysed by acetyl-CoA carboxylase, biotin carboxylase subunit: accC (UJ101_01729); acetyl-CoA carboxylase carboxyl transferase subunit alpha: accA (UJ101_00524); acetyl-CoA carboxylase carboxyl transferase subunit beta: accD (UJ101_00782); acetyl-CoA carboxylase biotin carboxyl carrier protein: oadA (UJ101_01728).
Step 2: Malonyl-CoA => Malonyl-[acyl-carrier protein]. Malonyl-CoA + Acyl-carrier protein <=> CoA + Malonyl-[acyl-carrier protein] (R01626, EC 2.3.1.39). Catalysed by [acyl-carrier-protein] S-malonyltransferase: fabD (UJ101_02263).
Step 3: From the substrate of step 1: Acetyl-CoA => Acetyl-[acyl-carrier protein]. Reaction R01624. No gene is listed for this step.
Step 4: Acetyl-[acyl-carrier protein] + Malonyl-[acyl-carrier protein] => Acetoacetyl-[acp]. Reaction R04355 (fabF), as in step 1 of module M00083.
* Alternative to steps 3-4: Acetyl-CoA + Malonyl-[acyl-carrier protein] => Acetoacetyl-[acp]. Acetyl-CoA + Malonyl-[acyl-carrier protein] <=> Acetoacetyl-[acp] + CoA + CO2 (R10707, EC 2.3.1.180). Catalysed by 3-oxoacyl-[acyl-carrier-protein] synthase III: fabH (UJ101_00838), UJ101_01727, UJ101_02535.

## Further reactions
* (S)-3-Hydroxyhexadecanoyl-CoA <=> 3-Oxopalmitoyl-CoA. (S)-3-Hydroxyhexadecanoyl-CoA + NAD+ <=> 3-Oxopalmitoyl-CoA + NADH + H+ (R04737, EC 1.1.1.35). Catalysed by 3-hydroxyacyl-CoA dehydrogenase: fadN (UJ101_00203).
* 3-Oxopalmitoyl-CoA <=> Tetradecanoyl-CoA + Acetyl-CoA. Tetradecanoyl-CoA + Acetyl-CoA <=> CoA + 3-Oxopalmitoyl-CoA (R03991, EC 2.3.1.16). Catalysed by acetyl-CoA acyltransferase: fadA|fadI (UJ101_00202).
* (S)-3-Hydroxytetradecanoyl-CoA <=> 3-Oxotetradecanoyl-CoA. (S)-3-Hydroxytetradecanoyl-CoA + NAD+ <=> 3-Oxotetradecanoyl-CoA + NADH (R04739, EC 1.1.1.35). Catalysed by 3-hydroxyacyl-CoA dehydrogenase: fadN.
* 3-Oxotetradecanoyl-CoA <=> Lauroyl-CoA + Acetyl-CoA. Lauroyl-CoA + Acetyl-CoA <=> CoA + 3-Oxotetradecanoyl-CoA (R03858, EC 2.3.1.16). Catalysed by acetyl-CoA acyltransferase: fadA|fadI.
* (S)-3-Hydroxydodecanoyl-CoA <=> 3-Oxododecanoyl-CoA. (S)-3-Hydroxydodecanoyl-CoA + NAD+ <=> 3-Oxododecanoyl-CoA + NADH + H+ (R04741, EC 1.1.1.35). Catalysed by 3-hydroxyacyl-CoA dehydrogenase: fadN.
* 3-Oxododecanoyl-CoA <=> Decanoyl-CoA + Acetyl-CoA. Decanoyl-CoA + Acetyl-CoA <=> CoA + 3-Oxododecanoyl-CoA (R04742, EC 2.3.1.16). Catalysed by acetyl-CoA acyltransferase: fadA|fadI.
* (S)-Hydroxydecanoyl-CoA <=> 3-Oxodecanoyl-CoA. (S)-Hydroxydecanoyl-CoA + NAD+ <=> 3-Oxodecanoyl-CoA + NADH + H+ (R04743, EC 1.1.1.35). Catalysed by 3-hydroxyacyl-CoA dehydrogenase: fadN.
* 3-Oxodecanoyl-CoA <=> Octanoyl-CoA + Acetyl-CoA. Octanoyl-CoA + Acetyl-CoA <=> CoA + 3-Oxodecanoyl-CoA (R03778, EC 2.3.1.16). Catalysed by acetyl-CoA acyltransferase: fadA|fadI.
* (S)-3-Hydroxyoctanoyl-CoA <=> 3-Oxooctanoyl-CoA. (S)-3-Hydroxyoctanoyl-CoA + NAD+ <=> 3-Oxooctanoyl-CoA + NADH + H+ (R04745, EC 1.1.1.35). Catalysed by 3-hydroxyacyl-CoA dehydrogenase: fadN.
* 3-Oxooctanoyl-CoA <=> Hexanoyl-CoA + Acetyl-CoA. Hexanoyl-CoA + Acetyl-CoA <=> CoA + 3-Oxooctanoyl-CoA (R04747, EC 2.3.1.16). Catalysed by acetyl-CoA acyltransferase: fadA|fadI.
* (S)-Hydroxyhexanoyl-CoA <=> 3-Oxohexanoyl-CoA. (S)-Hydroxyhexanoyl-CoA + NAD+ <=> 3-Oxohexanoyl-CoA + NADH + H+ (R04748, EC 1.1.1.35). Catalysed by 3-hydroxyacyl-CoA dehydrogenase: fadN.
* 3-Oxohexanoyl-CoA <=> Butanoyl-CoA + Acetyl-CoA. Acetyl-CoA + Butanoyl-CoA <=> CoA + 3-Oxohexanoyl-CoA (R01177, EC 2.3.1.16, 2.3.1.9). Catalysed by acetyl-CoA C-acetyltransferase: atoB (UJ101_01360); acetyl-CoA acyltransferase: fadA|fadI.
* (S)-3-Hydroxybutanoyl-CoA <=> Acetoacetyl-CoA. (S)-3-Hydroxybutanoyl-CoA + NAD+ <=> Acetoacetyl-CoA + NADH + H+ (R01975, EC 1.1.1.35). Catalysed by 3-hydroxyacyl-CoA dehydrogenase: fadN.
* Acetoacetyl-CoA <=> Acetyl-CoA. 2 Acetyl-CoA <=> CoA + Acetoacetyl-CoA (R00238, EC 2.3.1.16, 2.3.1.9). Catalysed by acetyl-CoA C-acetyltransferase: atoB; acetyl-CoA acyltransferase: fadA|fadI.
* Hexadecanoic acid => Palmitoyl-CoA. ATP + Hexadecanoic acid + CoA <=> AMP + Palmitoyl-CoA + Diphosphate (R01280, EC 6.2.1.3). Catalysed by long-chain-fatty-acid---CoA ligase: ACSL|fadD (UJ101_02304), UJ101_02395.
* Hexadecanoyl-[acp] => 3-Oxostearoyl-[acp]. Hexadecanoyl-[acp] + Malonyl-[acyl-carrier protein] <=> 3-Oxostearoyl-[acp] + Acyl-carrier protein + CO2 (R07762, EC 2.3.1.179). Catalysed by 3-oxoacyl-[acyl-carrier-protein] synthase II: fabF.
* 3-Oxostearoyl-[acp] => (3R)-3-Hydroxyoctadecanoyl-[acyl-carrier protein]. 3-Oxostearoyl-[acp] + NADPH + H+ <=> (3R)-3-Hydroxyoctadecanoyl-[acyl-carrier protein] + NADP+ (R07763, EC 1.1.1.100). Catalysed by 3-oxoacyl-[acyl-carrier protein] reductase: fabG.
* (2E)-Octadecenoyl-[acp] => Octadecanoyl-[acyl-carrier protein]. (2E)-Octadecenoyl-[acp] + NADH + H+ <=> Octadecanoyl-[acyl-carrier protein] + NAD+ (R07765, EC 1.3.1.9). Catalysed by enoyl-[acyl-carrier protein] reductase I: fabI; enoyl-[acyl-carrier protein] reductase II: fabK.

## Modules complete in this genome
* beta-Oxidation, acyl-CoA synthesis (M00086)
* Fatty acid biosynthesis, initiation (M00082)
* Fatty acid biosynthesis, elongation (M00083)
